Plant polysaccharide degradation in Salmonella enterica subsp enterica serovar Enteritidis str CDC 2010K 1441
Subsystem of AGORA2 Salmonella enterica subsp enterica serovar Enteritidis str CDC 2010K 1441, a genome-scale metabolic model of Salmonella enterica subsp enterica serovar Enteritidis str CDC 2010K 1441, version 2.01. It holds 3 reactions and 1 gene.

reaction | equation | compartment | EC | gene rule | PMID
a-galactosidase (melibiose) | H2O + Melibiose -> D-Galactose + D-glucose | cytosol | 3.2.1.22 | SEEE1441_RS31345 | -
a-galactosidase (stachyose) | H2O + Stachyose <-> D-Galactose + Raffinose | cytosol | 3.2.1.22 | SEEE1441_RS31345 | -
Raffinose galactohydrolase | H2O + Raffinose -> D-Galactose + Sucrose | cytosol | 3.2.1.22 | SEEE1441_RS31345 | -